Tyrosine metabolism in Homo sapiens
Subsystem of reconC (gabrielatof/MCF7-Fn-MetabolicModel), a genome-scale metabolic model of Homo sapiens. It holds 4 reactions and 6 genes.

reaction | equation | compartment | EC | gene rule | PMID
Hydrogen peroxide synthesis (NADPH dependent) | dioxygen + proton + NADPH(4-) → hydrogen peroxide + NADP(3-) | cytoplasm | 1.6.3.1 | DUOX2 or DUOX1 | 15677770, 15972824
Tyrosine:dopa oxidase | dioxygen + 2 L-tyrosine → 2 L-dopa | cytoplasm | 1.14.18.1 | TYR | 5294951
3-Hydroxy-L-tyrosine carboxy-lyase | proton + L-dopa → carbon dioxide + dopaminium(1+) | cytoplasm | 4.1.1.28 | DDC | -
dopamine beta-monooxygenase | dioxygen + dopaminium(1+) + L-ascorbate → water + noradrenaline + dehydroascorbide(1-) | cytoplasm | 1.14.17.1 | MOXD1 or DBH | -

Genes: DDC, MOXD1, DBH, DUOX2, DUOX1, TYR